AGORA 1.03 Gordonibacter pamelaeae 7-10-1-bT, DSM 19378: Lysine metabolism
Organism: Gordonibacter pamelaeae 7-10-1-bT, DSM 19378
7 reactions and 5 genes.

reaction | equation | compartment | EC | gene rule | PMID
26DAPLLAT: L,L-diaminopimelate aminotransferase | LL-2,6-Diaminoheptanedioate + 2-Oxoglutarate <-> L-glutamate(1-) + H2O + H+ + 2,3,4,5-Tetrahydrodipicolinate | cytosol | - | - | -
AOXHEXCYCL: 6-Amino-2-oxohexanoate cyclation | 6-amino-2-oxohexanoic acid <-> 1-piperideine-2-carboxylate + H2O | cytosol | - | - | -
DAPE: diaminopimelate epimerase | LL-2,6-Diaminoheptanedioate <-> meso-2,6-Diaminoheptanedioate | cytosol | 5.1.1.7 | - | -
DAPDC: diaminopimelate decarboxylase | meso-2,6-Diaminoheptanedioate + H+ -> CO2 + L-lysinium(1+) | cytosol | 4.1.1.20 | 657308.3.peg.699 | -
DHDPS: dihydrodipicolinate synthase | L-Aspartate 4-semialdehyde + pyruvate -> 2,3-Dihydrodipicolinate + 2 H2O + H+ | cytosol | - | 657308.3.peg.1690 or 657308.3.peg.3034 | -
DHDPRy: dihydrodipicolinate reductase (NADPH) | 2,3-Dihydrodipicolinate + H+ + NADPH -> NADP+ + 2,3,4,5-Tetrahydrodipicolinate | cytosol | 1.3.1.26 | 657308.3.peg.3033 or 657308.3.peg.597 | -
L2A6ODs: L-2-Amino-6-oxopimelate conversion to 2,3,4,5-Tetrahydrodipicolinate (spontaneous) | L-2-Amino-6-oxopimelate -> H2O + H+ + 2,3,4,5-Tetrahydrodipicolinate | cytosol | - | - | -

Genes: 657308.3.peg.699, 657308.3.peg.3033, 657308.3.peg.597, 657308.3.peg.1690, 657308.3.peg.3034